A KEGG organism pathway
Organism: Limnohabitans sp. INBF002 (Prokaryotes > Bacteria > Betaproteobacteria > Limnohabitans)
Projected from a reference pathway through KEGG orthologs, so not all of it need apply to this organism.
Only part of this genome's gene assignments is listed here.

Reaction sequence 1 (genes listed for only part of it)
1. Tetrahydrofolate <=> 5,10-Methylenetetrahydrofolate. 5,10-Methylenetetrahydrofolate + Glycine + H2O <=> Tetrahydrofolate + L-Serine (R00945, EC 2.1.2.1). Catalysed by glycine hydroxymethyltransferase: glyA (LINBF2_16800).
2. 5,10-Methylenetetrahydrofolate <=> 5,10-Methenyltetrahydrofolate. 5,10-Methylenetetrahydrofolate + NADP+ <=> 5,10-Methenyltetrahydrofolate + NADPH (R01220, EC 1.5.1.5). Catalysed by methylenetetrahydrofolate dehydrogenase (NADP+) / methenyltetrahydrofolate cyclohydrolase: folD (LINBF2_11490).
3. 5,10-Methenyltetrahydrofolate <=> 10-Formyltetrahydrofolate. 5,10-Methenyltetrahydrofolate + H2O <=> 10-Formyltetrahydrofolate + H+ (R01655, EC 3.5.4.9). Catalysed by methylenetetrahydrofolate dehydrogenase (NADP+) / methenyltetrahydrofolate cyclohydrolase: folD.
4. 10-Formyltetrahydrofolate <=> Tetrahydrofolate. Reaction R00943.

Reaction sequence 2 (genes listed for only part of it)
1. L-Methionine => S-Adenosyl-L-methionine. Orthophosphate + Diphosphate + S-Adenosyl-L-methionine <=> ATP + L-Methionine + H2O (R00177, EC 2.5.1.6). Catalysed by S-adenosylmethionine synthetase: metK (LINBF2_22630).
2. S-Adenosyl-L-methionine => S-Adenosyl-L-homocysteine. Reaction R04858.
3. S-Adenosyl-L-homocysteine => L-Homocysteine. S-Adenosyl-L-homocysteine + H2O <=> Adenosine + L-Homocysteine (R00192, EC 3.13.2.1). Catalysed by adenosylhomocysteinase: acyH (LINBF2_22890).
4. L-Serine + L-Homocysteine => L-Cystathionine. Reaction R01290.

Further reactions
* 5-Methyltetrahydrofolate <=> Tetrahydrofolate. 5-Methyltetrahydrofolate + L-Homocysteine <=> Tetrahydrofolate + L-Methionine (R00946, EC 2.1.1.13). Catalysed by 5-methyltetrahydrofolate--homocysteine methyltransferase: metH2 (LINBF2_00360), metH1 (LINBF2_00390).
* 5,10-Methylenetetrahydrofolate <=> Dihydrofolate. dUMP + 5,10-Methylenetetrahydrofolate <=> Dihydrofolate + dTMP (R02101, EC 2.1.1.45). Catalysed by thymidylate synthase: thyA (LINBF2_17090).
* Dihydrofolate <=> Tetrahydrofolate. Tetrahydrofolate + NAD+ <=> Dihydrofolate + NADH + H+ (R00936, EC 1.5.1.3). Catalysed by dihydrofolate reductase: folA (LINBF2_17100).
* Dihydrofolate <=> Tetrahydrofolate. Tetrahydrofolate + NADP+ <=> Dihydrofolate + NADPH + H+ (R00939, EC 1.5.1.3). Catalysed by dihydrofolate reductase: folA.
* 5,10-Methylenetetrahydrofolate => 5-Methyltetrahydrofolate. 5-Methyltetrahydrofolate + NAD+ <=> 5,10-Methylenetetrahydrofolate + NADH + H+ (R07168, EC 1.5.1.54). Catalysed by methylenetetrahydrofolate reductase (NADH): metF (LINBF2_22870).
* 5,10-Methenyltetrahydrofolate => Tetrahydrofolate. 5'-Phosphoribosylglycinamide + 5,10-Methenyltetrahydrofolate + H2O <=> 5'-Phosphoribosyl-N-formylglycinamide + Tetrahydrofolate (R04326, EC 2.1.2.2). Catalysed by phosphoribosylglycinamide formyltransferase 1: purN (LINBF2_20780).
* 10-Formyltetrahydrofolate => Tetrahydrofolate. 10-Formyltetrahydrofolate + H2O <=> Formate + Tetrahydrofolate (R00944, EC 3.5.1.10). Catalysed by formyltetrahydrofolate deformylase: purU (LINBF2_01830).
* 10-Formyltetrahydrofolate <=> Tetrahydrofolate. 10-Formyltetrahydrofolate + 5'-Phosphoribosylglycinamide <=> Tetrahydrofolate + 5'-Phosphoribosyl-N-formylglycinamide (R04325, EC 2.1.2.2). Catalysed by phosphoribosylglycinamide formyltransferase 1: purN.
* 10-Formyltetrahydrofolate <=> Tetrahydrofolate. 10-Formyltetrahydrofolate + 1-(5'-Phosphoribosyl)-5-amino-4-imidazolecarboxamide <=> Tetrahydrofolate + 1-(5'-Phosphoribosyl)-5-formamido-4-imidazolecarboxamide (R04560, EC 2.1.2.3). Catalysed by phosphoribosylaminoimidazolecarboxamide formyltransferase / IMP cyclohydrolase: purH (LINBF2_19970).
* Folate => Tetrahydrofolate. Tetrahydrofolate + 2 NAD+ <=> Folate + 2 NADH + 2 H+ (R00937, EC 1.5.1.3). Catalysed by dihydrofolate reductase: folA.
* Folate => Tetrahydrofolate. Tetrahydrofolate + 2 NADP+ <=> Folate + 2 NADPH + 2 H+ (R00940, EC 1.5.1.3). Catalysed by dihydrofolate reductase: folA.
* Folate <=> Dihydrofolate. Dihydrofolate + NAD+ <=> Folate + NADH + H+ (R02235, EC 1.5.1.3). Catalysed by dihydrofolate reductase: folA.
* Folate <=> Dihydrofolate. Dihydrofolate + NADP+ <=> Folate + NADPH + H+ (R02236, EC 1.5.1.3). Catalysed by dihydrofolate reductase: folA.

Other genes on the map
* lpdA (LINBF2_11540): dihydrolipoyl dehydrogenase [K00382; EC 1.8.1.4]
* odhL (LINBF2_11780): dihydrolipoyl dehydrogenase [K00382; EC 1.8.1.4]
* gcvH (LINBF2_08540): glycine cleavage system H protein [K02437]

This pathway is One carbon pool by folate - Limnohabitans sp. INBF002.
KEGG pathway limi00670
Class: Metabolism > Metabolism of cofactors and vitamins

Modules complete in this genome
* Tetrahydrofolate biosynthesis, GTP => THF (M00126)
